Pathway: Vitamin B6 metabolism - Lactobacillus helveticus H9
KEGG pathway lhh00750
Organism: Lactobacillus helveticus H9 (Prokaryotes > Bacteria > Bacilli > Lactobacillus)
The steps and any description are KEGG's general ones. This genome's genes are matched to them by orthology.
Class: Metabolism > Metabolism of cofactors and vitamins

Reactions
- 2-Oxo-3-hydroxy-4-phosphobutanoate <=> O-Phospho-4-hydroxy-L-threonine. O-Phospho-4-hydroxy-L-threonine + 2-Oxoglutarate <=> 2-Oxo-3-hydroxy-4-phosphobutanoate + L-Glutamate (R05085, EC 2.6.1.52). Catalysed by phosphoserine aminotransferase: LBH_1233.
- Pyridoxal => Pyridoxal phosphate. ATP + Pyridoxal <=> ADP + Pyridoxal phosphate (R00174, EC 2.7.1.35). Catalysed by pyridoxine kinase: LBH_0902.
- Pyridoxine => Pyridoxine phosphate. ATP + Pyridoxine <=> ADP + Pyridoxine phosphate (R01909, EC 2.7.1.35). Catalysed by pyridoxine kinase: LBH_0902.
- Pyridoxamine => Pyridoxamine phosphate. ATP + Pyridoxamine <=> ADP + Pyridoxamine phosphate (R02493, EC 2.7.1.35). Catalysed by pyridoxine kinase: LBH_0902.
